Mergem of Model Exported from COBRA Toolbox translated to bigg (mergem v1.1.0) (felipeg210303/GEMcompare): Arginine and proline metabolism
Organism: an organism or community that the file does not name
11 reactions.
The model file names no subsystems; reactions are grouped by the subsystem or pathway that their identifiers have in BiGG, VMH, KEGG or MetaCyc, so a group may be only a fragment of its pathway.

reaction | equation | compartment | EC | gene rule | PMID
R_ACODA: Acetylornithine deacetylase | N2-Acetyl-L-ornithine + H2O => Acetate + Ornithine | cytoplasm | 3.5.1.14, 3.5.1.16 | - | -
R_CBPSn: Carbamoyl-phosphate synthase (glutamine-hydrolysing) | 2 ATP + L-Glutamine + H2O + Bicarbonate => 2 ADP + Carbamoyl phosphate + L-Glutamate + 2 H+ + Phosphate | cytoplasm | 6.3.5.5 | - | -
R_ACOTA: Acetylornithine transaminase | N2-Acetyl-L-ornithine + 2-Oxoglutarate <=> N-Acetyl-L-glutamate 5-semialdehyde + L-Glutamate | cytoplasm | 2.6.1.11 | - | -
R_ACGK: Acetylglutamate kinase | N-Acetyl-L-glutamate + ATP => N-Acetyl-L-glutamyl 5-phosphate + ADP | cytoplasm | 2.7.2.8 | - | -
G5DHx: Glutamate-5-semialdehyde dehydrogenase | L-Glutamate 5-phosphate + H+ + NADPH => L-Glutamate 5-semialdehyde + NADP+ + Phosphate | cytoplasm | 1.2.1.41 | - | -
R_G5SD2: Glutamate 5 semialdehyde dehydrogenase | L-Glutamate 5-phosphate + H+ + NADH => L-Glutamate 5-semialdehyde + NAD+ + Phosphate | cytoplasm | 1.2.1.41 | - | -
R05053: D-alanine aminotransferase (EC 2.6.1.21) (D-aspartate aminotransferase) (D-amino acid aminotransferase) (D-amino acid transamina... <Preview truncated at 128 characters> | 4-Hydroxy-2-oxoglutarate|4-Hydroxy-2-oxoglutaric acid|D-4-Hydroxy-2-oxoglutarate + D-Aspartate <=> 4-Hydroxy-L-glutamate + Oxaloacetate | cytoplasm | - | - | -
P5CR_c: Pyrroline-5-carboxylate reductase | 1-Pyrroline-5-carboxylate + 2 H+ + NADPH => NADP+ + L-Proline | cytoplasm | 1.5.1.2 | - | -
R_PROD2m: Proline dehydrogenase | FAD + L-Proline => 1-Pyrroline-5-carboxylate + FADH2 + H+ | cytoplasm | 1.5.-.-, 1.5.99.8 | - | -
R_P5CD: 1-pyrroline-5-carboxylate dehydrogenase | 1-Pyrroline-5-carboxylate + 2 H2O + NAD+ => L-Glutamate + H+ + NADH | cytoplasm | 1.2.1.88, 1.5.1.12 | - | -
R_PRO1x: Pyrroline-5-carboxylate reductase(nadh) | 1-Pyrroline-5-carboxylate + 2 H+ + NADH => NAD+ + L-Proline | cytoplasm | 1.5.1.2, 1.5.99.8 | - | -